One subsystem of 462367.0 (lanl/friendlyNets), a genome-scale metabolic model of Flavisolibacter ginsengisoli: 15 reactions and 13 genes.
The model file names no subsystems; reactions are grouped by the subsystem or pathway that their identifiers have in BiGG, VMH, KEGG or MetaCyc, so a group may be only a fragment of its pathway.

1. 5-Amino-2-oxopentanoate:2-oxoglutarate aminotransferase, EC 2.6.1.9
   L-histidinol-phosphate + 2-Oxoglutarate ⇌ imidazole acetol-phosphate + L-Glutamate  (cytosol)
   Genes: SHF40965.1

2. N-Formimino-L-glutamate formiminohydrolase, EC 3.5.3.8
   Formamide + L-Glutamate → H2O + N-Formimino-L-glutamate  (cytosol)
   Genes: SHE82069.1

3. 1-(5-phospho-D-ribosyl)-ATP:diphosphate phospho-alpha-D-ribosyl-transferase, EC 2.4.2.17
   ATP + PRPP → Phosphoribosyl-ATP + PPi + H+  (cytosol)
   Genes: SHF40913.1

4. Phosphoribosyl-ATP pyrophosphohydrolase, EC 3.6.1.31
   H2O + Phosphoribosyl-ATP → PPi + 2 H+ + Phosphoribosyl-AMP  (cytosol)
   Genes: SHF41430.1

5. 1-(5-phospho-D-ribosyl)-AMP 1,6-hydrolase, EC 3.5.4.19
   Phosphoribosyl-AMP + H2O ⇌ phosphoribosylformiminoaicar-phosphate  (cytosol)
   Genes: SHF41430.1

6. N-(5'-Phospho-D-ribosylformimino)-5-amino-1- (5''-phospho-D-ribosyl)-4-imidazolecarboxamide ketol-isomerase, EC 5.3.1.16
   H+ + phosphoribosylformiminoaicar-phosphate ⇌ phosphoribulosylformimino-AICAR-phosphate  (cytosol)
   Genes: SHF41382.1

7. Imidazole-glycerol-3-phosphate synthase, EC 2.4.2.-, 4.1.3.-, 4.3.2.10
   L-Glutamine + phosphoribulosylformimino-AICAR-phosphate → D-erythro-imidazol-glycerol-phosphate + AICAR + L-Glutamate + 2 H+  (cytosol)
   Genes: SHF41355.1 or SHF41405.1

8. D-erythro-1-(Imidazol-4-yl)glycerol 3-phosphate hydro-lyase, EC 4.2.1.19
   D-erythro-imidazol-glycerol-phosphate → H2O + imidazole acetol-phosphate  (cytosol)
   Genes: SHF40997.1

9. L-Histidinol-phosphate phosphohydrolase, EC 3.1.3.15
   H2O + L-histidinol-phosphate → L-Histidinol + Phosphate  (cytosol)
   Genes: SHF40997.1

10. L-Histidinol:NAD+ oxidoreductase, EC 1.1.1.23
   NAD + L-Histidinol ⇌ L-Histidinal + NADH + H+  (cytosol)
   Genes: SHF40941.1

11. L-Histidinal:NAD+ oxidoreductase, EC 1.1.1.23
   H2O + NAD + L-Histidinal → NADH + 2 H+ + L-Histidine  (cytosol)
   Genes: SHF40941.1

12. L-histidine ammonia-lyase (urocanate-forming), EC 4.3.1.3
   L-Histidine → Urocanate + NH3  (cytosol)
   Genes: SHF46123.1

13. 4,5-Dihydro-4-oxo-5-imidazolepropanoate hydro-lyase, EC 4.2.1.49
   H+ + 4-Imidazolone-5-propanoate ⇌ H2O + Urocanate  (cytosol)
   Genes: SHE81940.1

14. 4-imidazolone-5-propanoate amidohydrolase, EC 3.5.2.7
   4-Imidazolone-5-propanoate + H2O + H+ → N-Formimino-L-glutamate  (cytosol)
   Genes: SHE82036.1

15. Imidazole acetaldehyde:NAD+ oxidoreductase, EC 1.2.1.3
   Imidazole acetaldehyde + H2O + NAD → 4-Imidazoleacetate + NADH + 2 H+  (cytosol)
   Genes: SHF77695.1

Genes: SHF40965.1, SHF46123.1, SHF40913.1, SHF40997.1, SHF40941.1, SHF41430.1, SHF41382.1, SHE82036.1, SHF41355.1, SHF41405.1, SHF77695.1, SHE82069.1, SHE81940.1

Subsystem: Histidine metabolism